AGORA2 Escherichia coli LCT EC106: Purine catabolism
Organism: Escherichia coli LCT EC106
17 reactions and 28 genes.

1. 5aizc decarboxylase, EC 4.1.1.21
   5-amino-1-(5-phospho-D-ribosyl)imidazole-4-carboxylate + proton → 5-amino-1-(5-phospho-D-ribosyl)imidazole + Carbon dioxide  (cytosol)
   Genes: (UW5_RS0100715 and UW5_RS0100720) or UW5_RS0100715 or UW5_RS0100720

2. 5-Hydroxyisourate amidohydrolase
   5-Hydroxyisourate + Water ⇌ 5-Hydroxy-2-oxo-4-ureido-2,5-dihydro-1H-imidazole-5-carboxylate + proton  (cytosol)
   Genes: UW5_RS0124030 or WP_000126520.1

3. Adenosine Deaminase, EC 3.5.4.4
   Adenosine + Water + proton → Inosine + Ammonium  (cytosol)
   Genes: UW5_RS0109035 or WP_000567511.1

4. Purine-Nucleoside Phosphorylase (Inosine), EC 2.4.2.1, 2.4.2.15
   Inosine + hydrogenphosphate ⇌ Hypoxanthine + alpha-D-Ribose 1-phosphate  (cytosol)
   Genes: UW5_RS0113690 or UW5_RS0103545 or (WP_000283878.1 or WP_000224879.1)

5. Purine-Nucleoside Phosphorylase (Deoxyinosine), EC 2.4.2.1, 2.4.2.4
   Deoxyinosine + hydrogenphosphate ⇌ 2-Deoxy-D-ribose 1-phosphate + Hypoxanthine  (cytosol)
   Genes: UW5_RS0113690 or UW5_RS0103545 or (WP_000224879.1 or WP_000283878.1)

6. Purine-Nucleoside Phosphorylase (Deoxyadenosine), EC 2.4.2.1
   2-deoxyadenosine + hydrogenphosphate ⇌ 2-Deoxy-D-ribose 1-phosphate + Adenine  (cytosol)
   Genes: UW5_RS0113690 or UW5_RS0103545 or (WP_000224879.1 or WP_000283878.1)

7. Purine-Nucleoside Phosphorylase (Deoxyguanosine), EC 2.4.2.1, 2.4.2.4
   Deoxyguanosine + hydrogenphosphate ⇌ 2-Deoxy-D-ribose 1-phosphate + Guanine  (cytosol)
   Genes: UW5_RS0113690 or UW5_RS0103545 or (WP_000224879.1 or WP_000283878.1)

8. Guanine Deaminase, EC 3.5.4.3
   Guanine + Water + proton → Ammonium + Xanthine  (cytosol)
   Genes: (WP_000012245.1 or UW5_RS0105635) or (WP_000567511.1 or UW5_RS0109035)

9. Xanthine phosphoribosyltransferase, reversible, EC 2.4.2.22, 2.4.2.8
   Diphosphate + Xanthosine 5-phosphate ⇌ 5-Phospho-alpha-D-ribose 1-diphosphate + Xanthine  (cytosol)
   Genes: UW5_RS0114420 or UW5_RS0123435 or WP_001291991.1

10. Xanthine:NAD+ Oxidoreductase, EC 1.17.1.4
   Water + Nicotinamide adenine dinucleotide + Xanthine → proton + Nicotinamide adenine dinucleotide - reduced + Urate  (cytosol)
   Genes: UW5_RS0105550 and UW5_RS0105560 and UW5_RS0105555

11. Purine-Nucleoside Phosphorylase (Guanosine), EC 2.4.2.1, 2.4.2.15
   Guanosine + hydrogenphosphate ⇌ Guanine + alpha-D-Ribose 1-phosphate  (cytosol)
   Genes: UW5_RS0113690 or UW5_RS0103545 or (WP_000224879.1 or WP_000283878.1)

12. Purine nucleoside:orthophosphate ribosyltransferase
   Nebularine + hydrogenphosphate ⇌ Purine + alpha-D-Ribose 1-phosphate  (cytosol)
   Genes: WP_000224879.1 or WP_000283878.1

13. adenosine hydrolase, EC 3.2.2.8
   Adenosine + Water → Adenine + D-ribose  (cytosol)
   Genes: UW5_RS0102325 or UW5_RS0113910

14. allantoinase, EC 3.5.2.5
   Allantoin + Water → allantoate + proton  (cytosol)
   Genes: UW5_RS0100665

15. 5-Nucleotidase (IMP), EC 3.1.3.5, 3.1.3.99
   Water + IMP → Inosine + hydrogenphosphate  (cytosol)
   Genes: UW5_RS0118215 or UW5_RS0118225 or UW5_RS0100535 or UW5_RS0118210

16. ureidoglycolate dehydrogenase, EC 1.1.1.154
   Nicotinamide adenine dinucleotide + (-)-Ureidoglycolate → proton + Nicotinamide adenine dinucleotide - reduced + Oxalureate  (cytosol)
   Genes: (WP_000703882.1 or UW5_RS0100690 or WP_000214542.1) or (WP_000214542.1 or UW5_RS0100690 or WP_000703882.1)

17. (S)-urdglyc[c]:nad[c]P+ oxidoreductase, EC 1.1.1.154
   Nicotinamide adenine dinucleotide phosphate + (-)-Ureidoglycolate ⇌ proton + Nicotinamide adenine dinucleotide phosphate - reduced + Oxalureate  (cytosol)
   Genes: (WP_000703882.1 or WP_000214542.1 or UW5_RS0100690) or (WP_000703882.1 or WP_000214542.1 or UW5_RS0100690)

Genes: UW5_RS0100715, UW5_RS0100720, UW5_RS0124030, WP_000126520.1, UW5_RS0109035, WP_000567511.1, UW5_RS0102325, UW5_RS0113910, UW5_RS0100665, WP_000012245.1, UW5_RS0105635, UW5_RS0118215, UW5_RS0118225, UW5_RS0100535, UW5_RS0118210, WP_000224879.1, WP_000283878.1, UW5_RS0113690, UW5_RS0103545, WP_000703882.1, UW5_RS0100690, WP_000214542.1, UW5_RS0114420, UW5_RS0123435, WP_001291991.1, UW5_RS0105550, UW5_RS0105560, UW5_RS0105555